L-lysine degradation V in an organism or community that the file does not name
Subsystem of CC (cumbof/muODE), a genome-scale metabolic model of an organism or community that the file does not name. It holds 9 reactions and 4 genes.

1. glutamine racemase (rxn00417_c0), EC 5.1.1.10, 5.1.1.1
   L-Glutamine <-> D-Glutamine  (cytosol)
   Genes: CP102277_1_1368 or CP102277_1_2793 or CP102277_1_2870 or CP102277_1_321

2. serine racemase (rxn00425_c0), EC 5.1.1.10, 5.1.1.1
   L-Serine <-> D-Serine  (cytosol)
   Genes: CP102277_1_1368 or CP102277_1_2793 or CP102277_1_2870 or CP102277_1_321

3. ornithine racemase (rxn00472_c0), EC 5.1.1.10, 5.1.1.1
   Ornithine <-> D-Ornithine  (cytosol)
   Genes: CP102277_1_1368 or CP102277_1_2793 or CP102277_1_2870 or CP102277_1_321

4. 2-Amino-3-mercaptopropionic acid racemase (rxn00652_c0), EC 5.1.1.10, 5.1.1.1
   L-Cysteine <-> D-Cysteine  (cytosol)
   Genes: CP102277_1_1368 or CP102277_1_2793 or CP102277_1_2870 or CP102277_1_321

5. L-proline:NAD+ 2-oxidoreductase (rxn00928_c0), EC 1.5.1.49, 1.5.1.1
   2 H+ + NADH + 1-Pyrroline-2-carboxylate -> NAD + L-Proline  (cytosol)

6. L-proline:NADP+ 2-oxidoreductase (rxn00930_c0), EC 1.5.1.49, 1.5.1.1
   2 H+ + NADPH + 1-Pyrroline-2-carboxylate -> NADP + L-Proline  (cytosol)

7. L-Pipecolate:NAD+ 2-oxidoreductase (rxn01578_c0), EC 1.5.1.49, 1.5.1.1
   NAD + L-Pipecolate -> 2 H+ + NADH + delta1-Piperideine-2-carboxylate  (cytosol)

8. L-Pipecolate:NADP+ 2-oxidoreductase (rxn01579_c0), EC 1.5.1.49, 1.5.1.1
   NADP + L-Pipecolate -> 2 H+ + NADPH + delta1-Piperideine-2-carboxylate  (cytosol)

9. amino-acid racemase (rxn05955_c0), EC 5.1.1.10, 5.1.1.1
   L-Amino acid <-> D-Amino acid  (cytosol)
   Genes: CP102277_1_1368 or CP102277_1_2793 or CP102277_1_2870 or CP102277_1_321